Biosynthesis of nucleotide sugars - Bacillus cabrialesii
KEGG pathway bcab01250
Organism: Bacillus cabrialesii (Prokaryotes > Bacteria > Bacilli > Bacillus)
Derived from the reference map by orthology, which does not show that the pathway is active here.
Class: Pathway map

UDP-MurNAc biosynthesis, Fru-6P => UDP-MurNAc (module M00995, complete in this genome)
1. D-Fructose 6-phosphate => D-Glucosamine 6-phosphate. L-Glutamine + D-Fructose 6-phosphate <=> L-Glutamate + D-Glucosamine 6-phosphate (R00768, EC 2.6.1.16). Catalysed by glutamine---fructose-6-phosphate transaminase (isomerizing): glmS (EFK13_01220).
2. D-Glucosamine 6-phosphate => alpha-D-Glucosamine 1-phosphate. alpha-D-Glucosamine 1-phosphate <=> D-Glucosamine 6-phosphate (R02060, EC 5.4.2.10). Catalysed by phosphoglucosamine mutase: glmM (EFK13_01215).
3. alpha-D-Glucosamine 1-phosphate => N-Acetyl-alpha-D-glucosamine 1-phosphate. Acetyl-CoA + alpha-D-Glucosamine 1-phosphate <=> CoA + N-Acetyl-alpha-D-glucosamine 1-phosphate (R05332, EC 2.3.1.157). Catalysed by bifunctional UDP-N-acetylglucosamine pyrophosphorylase / glucosamine-1-phosphate N-acetyltransferase: glmU (EFK13_00315).
4. N-Acetyl-alpha-D-glucosamine 1-phosphate => UDP-N-acetyl-alpha-D-glucosamine. UTP + N-Acetyl-alpha-D-glucosamine 1-phosphate <=> Diphosphate + UDP-N-acetyl-alpha-D-glucosamine (R00416, EC 2.7.7.23). Catalysed by bifunctional UDP-N-acetylglucosamine pyrophosphorylase / glucosamine-1-phosphate N-acetyltransferase: glmU.
5. UDP-N-acetyl-alpha-D-glucosamine => UDP-N-acetyl-3-(1-carboxyvinyl)-D-glucosamine. Phosphoenolpyruvate + UDP-N-acetyl-alpha-D-glucosamine <=> UDP-N-acetyl-3-(1-carboxyvinyl)-D-glucosamine + Orthophosphate (R00660, EC 2.5.1.7). Catalysed by UDP-N-acetylglucosamine 1-carboxyvinyltransferase: murA (EFK13_18920), EFK13_19095.
6. UDP-N-acetyl-3-(1-carboxyvinyl)-D-glucosamine => UDP-N-acetylmuramate. UDP-N-acetylmuramate + NAD+ <=> UDP-N-acetyl-3-(1-carboxyvinyl)-D-glucosamine + NADH + H+ (R03191, EC 1.3.1.98). Catalysed by UDP-N-acetylmuramate dehydrogenase: murB (EFK13_08440). Alternatively: UDP-N-acetylmuramate + NADP+ <=> UDP-N-acetyl-3-(1-carboxyvinyl)-D-glucosamine + NADPH + H+ (R03192, EC 1.3.1.98). Catalysed by UDP-N-acetylmuramate dehydrogenase: murB.

dTDP-L-Rha biosynthesis, Glc-1P => dTDP-L-Rha (module M00793, complete in this genome)
1. D-Glucose 1-phosphate => dTDP-glucose. dTTP + D-Glucose 1-phosphate <=> Diphosphate + dTDP-glucose (R02328, EC 2.7.7.24). Catalysed by glucose-1-phosphate thymidylyltransferase: EFK13_19470.
2. dTDP-glucose => dTDP-4-oxo-6-deoxy-D-glucose. dTDP-glucose <=> dTDP-4-oxo-6-deoxy-D-glucose + H2O (R06513, EC 4.2.1.46). Catalysed by dTDP-glucose 4,6-dehydratase: rfbB (EFK13_19465).
3. dTDP-4-oxo-6-deoxy-D-glucose <=> dTDP-4-dehydro-beta-L-rhamnose (R06514, EC 5.1.3.13). Catalysed by dTDP-4-dehydrorhamnose 3,5-epimerase: EFK13_19455.
4. dTDP-4-dehydro-beta-L-rhamnose => dTDP-L-rhamnose. dTDP-L-rhamnose + NADP+ <=> dTDP-4-dehydro-beta-L-rhamnose + NADPH + H+ (R02777, EC 1.1.1.133). Catalysed by dTDP-4-dehydrorhamnose reductase: rfbD (EFK13_19460).

UDP-Glc biosynthesis, Glc => UDP-Glc (module M00549, complete in this genome)
1. alpha-D-Glucose => alpha-D-Glucose 6-phosphate. ATP + alpha-D-Glucose <=> ADP + alpha-D-Glucose 6-phosphate (R01786, EC 2.7.1.2). Catalysed by glucokinase: glcK (EFK13_12640).
2. alpha-D-Glucose 6-phosphate => D-Glucose 1-phosphate. D-Glucose 1-phosphate <=> alpha-D-Glucose 6-phosphate (R00959, EC 5.4.2.2). Catalysed by phosphoglucomutase: pgcA (EFK13_05300).
3. D-Glucose 1-phosphate => UDP-glucose. UTP + D-Glucose 1-phosphate <=> Diphosphate + UDP-glucose (R00289, EC 2.7.7.9). Catalysed by UTP--glucose-1-phosphate uridylyltransferase: galU (EFK13_10040), EFK13_15680, galU (EFK13_18345).

UDP-Gal biosynthesis, Gal => UDP-Gal (module M00554, complete in this genome)
1. alpha-D-Galactose => alpha-D-Galactose 1-phosphate. ATP + alpha-D-Galactose <=> ADP + alpha-D-Galactose 1-phosphate (R01092, EC 2.7.1.6). Catalysed by galactokinase: EFK13_19650.
2. alpha-D-Galactose 1-phosphate => UDP-alpha-D-galactose. UDP-glucose + alpha-D-Galactose 1-phosphate <=> D-Glucose 1-phosphate + UDP-alpha-D-galactose (R00955, EC 2.7.7.12). Catalysed by UDPglucose--hexose-1-phosphate uridylyltransferase: galT (EFK13_19645).

CDP-Abe biosynthesis, Glc-1P => CDP-Abe (module M01030, partly present)
1. D-Glucose 1-phosphate => CDP-glucose. CTP + D-Glucose 1-phosphate <=> Diphosphate + CDP-glucose (R00956, EC 2.7.7.33). Catalysed by glucose-1-phosphate cytidylyltransferase: EFK13_04190.
2. CDP-glucose => CDP-4-dehydro-6-deoxy-D-glucose. CDP-glucose <=> CDP-4-dehydro-6-deoxy-D-glucose + H2O (R02426, EC 4.2.1.45). Catalysed by CDP-glucose 4,6-dehydratase: EFK13_04195.
3. CDP-4-dehydro-6-deoxy-D-glucose => CDP-4-dehydro-3,6-dideoxy-D-glucose. Reaction R03391 or R03392. No gene is listed for this step.
4. CDP-4-dehydro-3,6-dideoxy-D-glucose => CDP-abequose. Reaction R08711. No gene is listed for this step.

Further reactions
  D-Fructose 6-phosphate <=> D-Mannose 6-phosphate. D-Mannose 6-phosphate <=> D-Fructose 6-phosphate (R00772, EC 5.3.1.8). Catalysed by mannose-6-phosphate isomerase: manA (EFK13_03455), manA (EFK13_18420).
  UDP-glucose => UDP-glucuronate. UDP-glucose + H2O + 2 NAD+ <=> UDP-glucuronate + 2 NADH + 2 H+ (R00286, EC 1.1.1.22). Catalysed by UDPglucose 6-dehydrogenase: EFK13_15685, tuaD (EFK13_18300), uglF (EFK13_18615).
  UDP-N-acetyl-alpha-D-glucosamine <=> UDP-N-acetyl-D-mannosamine (R00420, EC 5.1.3.14). Catalysed by UDP-N-acetylglucosamine 2-epimerase (non-hydrolysing): wecB (EFK13_18340).
  UDP-glucose <=> UDP-alpha-D-galactose (R00291, EC 5.1.3.2). Catalysed by UDP-glucose 4-epimerase: galE (EFK13_19990).
  D-Glucose 1-phosphate => ADP-glucose. ATP + D-Glucose 1-phosphate <=> Diphosphate + ADP-glucose (R00948, EC 2.7.7.27). Catalysed by glucose-1-phosphate adenylyltransferase: glgD (EFK13_15735), EFK13_15740.
  alpha-D-Glucose 6-phosphate <=> D-Fructose 6-phosphate (R13199, EC 5.3.1.9). Catalysed by glucose-6-phosphate isomerase: EFK13_16080.
  D-Fructose => D-Fructose 6-phosphate. ATP + D-Fructose <=> ADP + D-Fructose 6-phosphate (R00760, EC 2.7.1.4). Catalysed by fructokinase: EFK13_03450, EFK13_03600.

Modules complete in this genome
  UDP-Glc biosynthesis, Glc => UDP-Glc (M00549)
  UDP-Gal biosynthesis, Gal => UDP-Gal (M00554)
  dTDP-L-Rha biosynthesis, Glc-1P => dTDP-L-Rha (M00793)
  UDP-GlcNAc biosynthesis, prokaryotes, Fru-6P => UDP-GlcNAc (M00909)
  UDP-MurNAc biosynthesis, Fru-6P => UDP-MurNAc (M00995)
